One subsystem of Genome-scale model of Yarrowia lipolytica W29 (yhong075-sketch/iyali26_gem), a genome-scale metabolic model of Yarrowia lipolytica: 15 reactions and 14 genes.

- oxygen + L-tryptophan => N-formyl-L-kynurenine in the cytoplasm. L-tryptophan:oxygen 2,3-oxidoreductase (decyclizing) (EC 1.13.11.52), encoded by YALI1_F33861g.
- H2O + N-formyl-L-kynurenine => formate + L-kynurenine in the cytoplasm. N-formyl-L-kynurenine amidohydrolase (EC 3.5.1.9), encoded by YALI1_E34072g.
- H2O + L-kynurenine => L-alanine + anthranilate in the cytoplasm. kynureninase (EC 3.7.1.3), encoded by COBRAProtein44.
- pyruvate + L-kynurenine <=> L-alanine + kynurenic acid + H2O in the cytoplasm. kynurenine aminotransferase, encoded by YALI1_E34072g.
- kynurenic acid => quinaldic acid in the cytoplasm. spontaneous kynurenic acid to quinaldic acid, no gene assigned.
- H+_p+1 + NADPH + oxygen + L-kynurenine => H2O + NADP(+)_C21H28N7O17P3 + 3-hydroxy-L-kynurenine in the cytoplasm. kynurenine 3-monooxygenase (EC 1.14.13.9), encoded by COBRAProtein459.
- H2O + 3-hydroxy-L-kynurenine => 3-hydroxyanthranilate + L-alanine in the cytoplasm. 3-hydroxy-L-kynurenine hydrolase (EC 3.7.1.3), encoded by COBRAProtein44.
- oxygen + 3-hydroxyanthranilate => H+_p+1 + 2-amino-3-carboxymuconate-6-semialdehyde in the cytoplasm. 3-hydroxyanthranilate 3,4-dioxygenase (EC 1.13.11.6), encoded by COBRAProtein46.
- H+_p+1 + Indolepyruvate => CO2 + Indole-3-acetaldehyde in the cytoplasm. 3-(indol-3-yl)pyruvate carboxy-lyase [(2-indol-3-yl)acetaldehyde-forming] (EC 4.1.1.43, 4.1.1.74), no gene assigned.
- H2O + NAD + Indole-3-acetaldehyde => NADH + indole-3-acetate in the cytoplasm. Indole-3-acetaldehyde:NAD+ oxidoreductase (EC 1.2.1.3, 1.2.1.5), encoded by YALI1_B02194g or YALI1_C04093g or COBRAProtein147 or YALI1_F31215g.
- 2-oxoglutarate + L-tryptophan => L-glutamate + indole-3-pyruvate + H+_p+1 in the cytoplasm. tryptophan transaminase (EC 2.6.1.27, 2.6.1.57), encoded by YALI1_E24922g.
- ATP + L-tryptophan + tRNA(Trp) => AMP + diphosphate + Trp-tRNA(Trp) in the cytoplasm. tryptophanyl-tRNA synthetase (EC 6.1.1.2), encoded by YALI1_B12010g.
- ATP + L-tryptophan + tRNA(Trp), mitchondrial => AMP + diphosphate + Trp-tRNA(Trp) in the mitochondria. tryptophanyl-tRNA synthetase (EC 6.1.1.2), encoded by YALI1_C25598g.
- 2-oxoglutarate + L-tryptophan => L-glutamate + Indolepyruvate in the cytoplasm. L-Tryptophan:2-oxoglutarate aminotransferase (EC 2.6.1.57), encoded by YALI1_E24922g.
- H2O + (Indol-3-yl)acetamide => ammonium + indole-3-acetate in the cytoplasm. Indole-3-acetamide amidohydrolase (EC 3.5.1.4), encoded by YALI1_E41276g or YALI1_F21875g.

Genes: COBRAProtein44, COBRAProtein46, COBRAProtein459, YALI1_F33861g, YALI1_E34072g, YALI1_E24922g, YALI1_B12010g, YALI1_C25598g, YALI1_B02194g, YALI1_C04093g, COBRAProtein147, YALI1_F31215g, YALI1_E41276g, YALI1_F21875g

Subsystem: Tryptophan metabolism